One subsystem of AGORA2 Streptococcus pneumoniae 2070005, a genome-scale metabolic model of Streptococcus pneumoniae 2070005, version 2.01: 3 reactions and 4 genes.

- 2-Oxobutanoate + CoA -> Formate + Propanoyl-CoA in the cytosol. 2-Oxobutanoate formate lyase (EC 2.3.1.54), encoded by AMCSP11_RS05795 or AMCSP11_RS04840.
- phosphate + Propanoyl-CoA -> CoA + Propanoyl phosphate in the cytosol. Phosphate acetyltransferase (EC 2.3.1.8), encoded by AMCSP11_RS08620.
- ADP + Propanoyl phosphate <-> ATP + Propionate in the cytosol. Propionate kinase (EC 2.7.2.1), encoded by AMCSP11_RS03600.

Subsystem: Propanoate metabolism